Methylococcus_capsulatus_str._Bath_SEED_model (yw595/SEED): KDO2-Lipid A biosynthesis
Organism: Methylococcus capsulatus str. Bath
12 reactions and 12 genes.

1. (R)-3-Hydroxytetradecanoly-[acyl-carrier-protein]:UDP-N-acetyl-, EC 2.3.1.129
   UDP-N-acetylglucosamine + HMA → UDP-3-O-(beta-hydroxymyristoyl)-N-acetylglucosamine + ACP  (cytosol)
   Genes: (peg.2383) or (peg.832)

2. UDP-3-O-acetylglucosamine deacetylase, EC 3.5.1.-
   H2O + UDP-3-O-(beta-hydroxymyristoyl)-N-acetylglucosamine ⇌ Acetate + UDP-3-O-(beta-hydroxymyristoyl)-D-glucosamine  (cytosol)
   Genes: peg.2361

3. UDP-3-O-(3-hydroxymyristoyl)glucosamine acyltransferase, EC 2.3.1.-
   UDP-3-O-(beta-hydroxymyristoyl)-D-glucosamine + HMA → H+ + UDP-2,3-bis(3-hydroxytetradecanoyl)glucosamine + ACP  (cytosol)
   Genes: peg.2519

4. UDP-2,3-bis(3-hydroxytetradecanoyl)glucosamine diphosphatase, EC 3.6.1.-
   H2O + UDP-2,3-bis(3-hydroxytetradecanoyl)glucosamine → UMP + Lipid X  (cytosol)
   Genes: peg.622

5. UDP-2,3-bis(3-hydroxytetradecanoyl)-beta-D-glucosamine:2,3-bis-(3-, EC 2.4.1.182
   UDP-2,3-bis(3-hydroxytetradecanoyl)glucosamine + Lipid X ⇌ UDP + Lipid A disaccharide  (cytosol)
   Genes: peg.835

6. ATP:2,3,2',3'-tetrakis(3-hydroxytetradecanoyl)-D-glucosaminyl-beta-, EC 2.7.1.130
   ATP + Lipid A disaccharide ⇌ ADP + Lipid IV(A)  (cytosol)
   Genes: peg.1247

7. 3-deoxy-D-manno-octulosonic acid transferase, EC 2.-.-.-
   CMP-KDO + Lipid IV(A) ⇌ CMP + KDO-lipid IV(A)  (cytosol)
   Genes: peg.1

8. 3-deoxy-D-manno-octulosonic acid transferase, EC 2.-.-.-
   CMP-KDO + KDO-lipid IV(A) ⇌ CMP + kdo2-lipid iva  (cytosol)
   Genes: peg.1

9. 2-Dehydro-3-deoxy-D-octonate-8-phosphate, EC 4.1.2.16
   H2O + Phosphoenolpyruvate + D-Arabinose5-phosphate → Phosphate + H+ + 3-Deoxy-D-manno-octulosonate8-phosphate  (cytosol)
   Genes: peg.2450

10. 3-Deoxy-D-manno-octulosonate-8-phosphate 8-phosphohydrolase, EC 3.1.3.45
   H2O + 3-Deoxy-D-manno-octulosonate8-phosphate → Phosphate + H+ + KDO  (cytosol)
   Genes: peg.1471

11. CTP:3-deoxy-D-manno-octulosonate cytidylyltransferase, EC 2.7.7.38
   CTP + KDO → PPi + CMP-KDO  (cytosol)
   Genes: peg.1249

12. D-Arabinose-5-phosphate ketol-isomerase, EC 5.3.1.13
   D-Arabinose5-phosphate ⇌ D-Ribulose5-phosphate  (cytosol)
   Genes: peg.1472

Genes: peg.622, peg.2383, peg.832, peg.1247, peg.2450, peg.1249, peg.1, peg.1471, peg.2361, peg.835, peg.1472, peg.2519